SRR9222033.asm1 (Gibbons-Lab/2021_microbiome_course_data): Amino Acid Metabolism
Organism: an organism or community that the file does not name
53 reactions and 26 genes.
The model file names no subsystems; reactions are grouped by the subsystem or pathway that their identifiers have in BiGG, VMH, KEGG or MetaCyc, so a group may be only a fragment of its pathway.

1. 2-Acetolactate methylmutase
   (S)-2-Acetolactate → 2-Oxo-3-hydroxyisovalerate  (cytosol)
   Genes: k141_75_89

2. (R)-2,3-Dihydroxy-3-methylbutanoate:NADP+ oxidoreductase
   (R)-2,3-Dihydroxy-3-methylbutanoate + NADP+ ⇌ 2-Oxo-3-hydroxyisovalerate + H+ + NADPH  (cytosol)
   Genes: k141_75_89

3. 2 methylbutanal dehydrogenase acid forming
   2 methylbutyraldehyde + H2O + NAD+ ⇌ 2 methyl butanoic acid + 2 H+ + NADH  (cytosol)

4. Acetolactate synthase, EC 2.2.1.6
   (S)-2-Acetolactate + Thiamine diphosphate ⇌ Hydroxy ethyl Thiamin diphosphate + Pyruvate  (cytosol)
   Genes: k141_75_93

5. O3-Acetyl-L-serine acetate-lyase (adding hydrogen sulfide)
   O-Acetyl-L-serine + Reduced thioredoxin + Thiosulfate → Acetate + L-Cysteine + Sulfite + Oxidized thioredoxin + H+  (cytosol)
   Genes: k141_102_5

6. Aspartate transaminase
   2-Oxoglutarate + L-Cysteine → L-Glutamate + Mercaptopyruvate  (cytosol)
   Genes: k141_171_500

7. Aminopeptidase
   Ala L glu L + H2O ⇌ L-Alanine + L-Glutamate  (cytosol)
   Genes: k141_171_458

8. Aminopeptidase
   Ala-Gln + H2O ⇌ L-Alanine + L-Glutamine  (cytosol)
   Genes: k141_171_458

9. Aminopeptidase
   Ala L asp L + H2O ⇌ L-Alanine + L-Aspartate  (cytosol)
   Genes: k141_171_458

10. Aminopeptidase
   H2O + H+ + Met L ala L C8H16N2O3S ⇌ L-Alanine + L-Methionine  (cytosol)
   Genes: k141_171_458

11. Aminopeptidase
   Ala-L-Thr-L + H2O ⇌ L-Alanine + L-Threonine  (cytosol)
   Genes: k141_171_458

12. Aminopeptidase
   L-alanylglycine + H2O ⇌ L-Alanine + Glycine  (cytosol)
   Genes: k141_171_458

13. Aminopeptidase
   Ala-Leu + H2O ⇌ L-Alanine + L-Leucine  (cytosol)
   Genes: k141_171_458

14. Aminopeptidase
   Ala-His + H2O ⇌ L-Alanine + L-Histidine  (cytosol)
   Genes: k141_171_458

15. Gly-Leu aminopeptidase
   Gly-Leu + H2O ⇌ Glycine + L-Leucine + H+  (cytosol)
   Genes: k141_171_458

16. Aminopeptidase
   Gly asn L + H2O ⇌ L-Asparagine + Glycine  (cytosol)
   Genes: k141_171_458

17. Aminopeptidase
   Gly asp L + H2O ⇌ L-Aspartate + Glycine  (cytosol)
   Genes: k141_171_458

18. Argininosuccinate synthase, reversible
   L-Aspartate + ATP + L-Citrulline → AMP + N(omega)-(L-Arginino)succinate + Diphosphate + H+  (cytosol)
   Genes: k141_117_45

19. L-Aspartate 2-oxoglutarate aminotransferase
   L-Arogenate + Oxaloacetate ⇌ L-Aspartate + Prephenate + H+  (cytosol)
   Genes: k141_139_64

20. Aminopeptidase
   Gly-Gln + H2O ⇌ L-Glutamine + Glycine  (cytosol)
   Genes: k141_171_458

21. Carbamoyl-phosphate synthase (glutamine-hydrolysing)
   2 ATP + L-Glutamine + H2O + Bicarbonate → 2 ADP + Carbamoyl phosphate + L-Glutamate + 2 H+ + Phosphate  (cytosol)
   Genes: k141_86_48 and k141_86_49

22. Ornithine carbamoyltransferase
   Carbamoyl phosphate + Ornithine ⇌ L-Citrulline + H+ + Phosphate  (cytosol)
   Genes: k141_173_22

23. Aminopeptidase
   Gly glu L + H2O ⇌ L-Glutamate + Glycine  (cytosol)
   Genes: k141_171_458

24. Ornithine transacetylase, EC 2.3.1.35
   N2-Acetyl-L-ornithine + L-Glutamate ⇌ N-Acetyl-L-glutamate + Ornithine  (cytosol)
   Genes: k141_117_41

25. Aminopeptidase
   Gly-Met + H2O ⇌ Glycine + L-Methionine  (cytosol)
   Genes: k141_171_458

26. Gly-Cys aminopeptidase
   Gly-Cys + H2O ⇌ L-Cysteine + Glycine + H+  (cytosol)
   Genes: k141_171_458

27. Gly-Phe aminopeptidase
   Gly-Phe + H2O ⇌ Glycine + L-Phenylalanine + H+  (cytosol)
   Genes: k141_171_458

28. Gly-Try aminopeptidase
   Gly-Tyr + H2O ⇌ Glycine + L-Tyrosine + H+  (cytosol)
   Genes: k141_171_458

29. Pyridoxal-5-phosphate synthase
   Glyceraldehyde 3-phosphate + L-Glutamine + Alpha-D-Ribose 5-phosphate → L-Glutamate + 3 H2O + H+ + Phosphate + Pyridoxal 5'-phosphate  (cytosol)
   Genes: (k141_102_48 and k141_102_49) or (k141_102_49 and k141_197_17)

30. Pyridoxal-5-phosphate synthase
   Glyceraldehyde 3-phosphate + L-Glutamine + D-Ribulose 5-phosphate → L-Glutamate + 3 H2O + H+ + Phosphate + Pyridoxal 5'-phosphate  (cytosol)
   Genes: k141_102_48 and k141_102_49

31. Phospho-threonine phosphatase
   H2O + L-Threonine O-3-phosphate ⇌ Phosphate + L-Threonine  (cytosol)
   Genes: k141_171_574

32. Aminopeptidase
   Gly pro L C7H12N2O3 + H2O → Glycine + H+ + L-Proline  (cytosol)
   Genes: k141_171_458

33. Aminopeptidase
   H2O + Proline-histidine-glutamine tripeptide → L-Glutamate + L-Histidine + L-Proline  (cytosol)
   Genes: k141_171_458

34. Aminopeptidase
   H2O + Lysine-glutamine-glycine tripeptide → L-Glutamate + Glycine + L-Lysine  (cytosol)
   Genes: k141_171_458

35. Aminopeptidase
   Glycine-glycine-glutamine tripeptide + H2O → L-Glutamine + 2 Glycine  (cytosol)
   Genes: k141_171_458

36. Aminopeptidase
   H2O + Serine-glutamine-glycine tripeptide → L-Glutamate + Glycine + L-Serine  (cytosol)
   Genes: k141_171_458

37. Aspartate-semialdehyde dehydrogenase
   4-Phospho-L-aspartate + NADPH + H+ ⇌ L-Aspartate 4-semialdehyde + NADP+ + Phosphate  (cytosol)
   Genes: k141_171_57

38. 3-deoxy-D-arabino-heptulosonate 7-phosphate synthetase
   D-Erythrose 4-phosphate + H2O + Phosphoenolpyruvate → 2-Dehydro-3-deoxy-D-arabino-heptonate 7-phosphate + Phosphate  (cytosol)
   Genes: k141_75_70

39. 3-dehydroquinate synthase
   2-Dehydro-3-deoxy-D-arabino-heptonate 7-phosphate → 3-Dehydroquinate + Phosphate  (cytosol)
   Genes: k141_164_14

40. Homoserine kinase
   ATP + L-Homoserine → ADP + O-Phospho-L-homoserine + H+  (cytosol)
   Genes: k141_171_100

41. 3-isopropylmalate dehydrogenase
   3-Carboxy-2-hydroxy-4-methylpentanoate + NAD+ → (2S)-2-isopropyl-3-oxosuccinate + H+ + NADH  (cytosol)
   Genes: k141_75_92

42. (2S)-2-isopropyl-3-oxosuccinate decarboxylation (spontaneous)
   (2S)-2-isopropyl-3-oxosuccinate + H+ → 4-Methyl-2-oxopentanoate + CO2  (cytosol)

43. LL-diaminopimelate aminotransferase, EC 2.6.1.83
   LL-2,6-Diaminoheptanedioate + 2-Oxoglutarate → L-Glutamate + H2O + H+ + 2,3,4,5-Tetrahydrodipicolinate  (cytosol)
   Genes: k141_158_2

44. L-Histidinol NAD oxidoreductase
   L-Histidinol + NAD+ → H+ + L-Histidinal + NADH  (cytosol)
   Genes: k141_139_63

45. L-Histidinal NAD oxidoreductase
   H2O + L-Histidinal + NAD+ → 2 H+ + L-Histidine + NADH  (cytosol)
   Genes: k141_139_63

46. 3-phosphoshikimate 1-carboxyvinyltransferase
   Phosphoenolpyruvate + Shikimate 5-phosphate ⇌ 5-O-(1-Carboxyvinyl)-3-phosphoshikimate + Phosphate  (cytosol)
   Genes: k141_164_15

47. 2 oxobutanoyl coa phosphotransacetylation
   2-Methylbutanoyl-CoA + Phosphate → 2 methylbutanoyl p + CoA  (cytosol)
   Genes: k141_188_7

48. 2 methylbutanoyl p acyl kinase
   2 methylbutanoyl p + ADP → 2 methyl butanoic acid + ATP  (cytosol)
   Genes: k141_156_116 or k141_37_21

49. Isovaleryl coa phosphotransacetylation
   Isovaleryl-CoA + Phosphate → CoA + Isovaleryl phosphate  (cytosol)
   Genes: k141_188_7

50. Isovaleryl p acyl kinase
   ADP + Isovaleryl phosphate → 3 methylbutanoic acid + ATP  (cytosol)
   Genes: k141_156_116 or k141_37_21

51. Isobutyryl phosphotransacetylase
   Isobutyryl-CoA + Phosphate → CoA + Isobutyryl phosphate  (cytosol)
   Genes: k141_188_7

52. Isobutyryl p acyl kinase
   ADP + Isobutyryl phosphate → 2 methylpropanoic acid + ATP  (cytosol)
   Genes: k141_156_116 or k141_37_21

53. 2 methylpropanoic acid transport H symport
   2 methylpropanoic acid [cytosol] + H+ [cytosol] ⇌ 2 methylpropanoic acid [extracellular space] + H+ [extracellular space]

Genes: k141_75_89, k141_156_116, k141_37_21, k141_75_93, k141_102_5, k141_171_458, k141_117_45, k141_171_57, k141_171_500, k141_86_48, k141_86_49, k141_75_70, k141_164_14, k141_171_100, k141_75_92, k141_139_64, k141_158_2, k141_139_63, k141_173_22, k141_117_41, k141_102_48, k141_102_49, k141_197_17, k141_164_15, k141_188_7, k141_171_574